MetaCyc:vitamin E biosynthesis (tocotrienols) in Arabidopsis thaliana
Subsystem of Model Exported from COBRA Toolbox (emilpaulitz/PCM), a genome-scale metabolic model of Arabidopsis thaliana. It holds 6 reactions and 4 genes.

1. geranylgeranyl-diphosphate:homogentisate geranylgeranyltransferase, EC 2.5.1.116
   Geranylgeranyl_diphosphate + Homogentisate → CO2, carbon dioxide + Diphosphate, Pyrophosphate + 6-Geranylgeranyl-2-methylbenzene-1,4-diol  (chloroplast)
   Genes: Os06g0646900
   Note: Imported from aragem model, gpr from Uniprot

2. S-adenosyl-L-methionine:6-geranylgeranyl-2-methylbenzene-1,4-diol C3-methyltransferase, EC 2.1.1.295
   S-Adenosylmethionine + 6-Geranylgeranyl-2-methylbenzene-1,4-diol ⇌ Adenosylhomocysteine + H+, proton + 6-Geranylgeranyl-2,3-dimethylbenzene-1,4-diol  (chloroplast)
   Genes: APG1 [At3g63410]

3. S-adenosyl-L-methionine:gamma-tocotrienol 5-O-methyltransferase, EC 2.1.1.95
   S-Adenosylmethionine + gamma-Tocotrienol ⇌ Adenosylhomocysteine + H+, proton + alpha-Tocotrienol  (chloroplast)
   Genes: G-TMT [At1g64970]

4. S-adenosyl-L-methionine:delta-tocotrienol 5-O-methyltransferase, EC 2.1.1.95
   S-Adenosylmethionine + delta-Tocotrienol ⇌ Adenosylhomocysteine + H+, proton + beta-Tocotrienol  (chloroplast)
   Genes: G-TMT [At1g64970]

5. gamma-tocotrienol lyase (decyclizing), EC 5.5.1.24
   gamma-Tocotrienol ⇌ 6-Geranylgeranyl-2,3-dimethylbenzene-1,4-diol  (chloroplast)
   Genes: VTE1 [At4g32770]

6. delta-tocotrienol lyase (decyclizing), EC 5.5.1.24
   delta-Tocotrienol ⇌ 6-Geranylgeranyl-2-methylbenzene-1,4-diol  (chloroplast)
   Genes: VTE1 [At4g32770]